MetaCyc:malate-oxaloacetate shuttle II in an organism or community that the file does not name
Subsystem of Model Exported from COBRA Toolbox (emilpaulitz/PCM), a genome-scale metabolic model of an organism or community that the file does not name. It holds 4 reactions and 2 genes.

1. (S)-malate:NAD+ oxidoreductase (R00342), EC 1.1.1.37
   Malate + NAD+ + 0.00206286 prot_G00916 => NADH + Oxaloacetate + H+, proton  (chloroplast)
   Genes: ATSus_1_3G43540
   Rhea 21432, 21433; KEGG R00342; MetaNetX MNXR101439

2. (S)-malate:NAD+ oxidoreductase (reversible) (R00342_REV), EC 1.1.1.37
   NADH + Oxaloacetate + H+, proton + 0.0021426 prot_G00916 => Malate + NAD+  (chloroplast)
   Genes: ATSus_1_3G43540
   Rhea 21432, 21433; KEGG R00342; MetaNetX MNXR101439

3. (S)-malate:NADP+ oxidoreductase (R00343), EC 1.1.1.82
   NADP+ + Malate + 0.00736312 prot_G01399 => NADPH + Oxaloacetate + H+, proton  (chloroplast)
   Genes: ATSus_1_5G57020
   Rhea 10824, 10825; KEGG R00343; MetaNetX MNXR101444

4. (S)-malate:NADP+ oxidoreductase (reversible) (R00343_REV), EC 1.1.1.82
   NADPH + Oxaloacetate + H+, proton + 0.00736312 prot_G01399 => NADP+ + Malate  (chloroplast)
   Genes: ATSus_1_5G57020
   Rhea 10824, 10825; KEGG R00343; MetaNetX MNXR101444

Genes: ATSus_1_3G43540, ATSus_1_5G57020